One subsystem of Lactobacillus heilongjiangensis DSM 28069 (Tjmoutinho/Lactobacillus), a genome-scale metabolic model of Companilactobacillus heilongjiangensis: 6 reactions and 1 gene.
The model file names no subsystems; reactions are grouped by the subsystem or pathway that their identifiers have in BiGG, VMH, KEGG or MetaCyc, so a group may be only a fragment of its pathway.

reaction | equation | compartment | EC | gene rule | PMID
hydroxycinnamoyl-CoA:anthocyanidin 3,5-diglucoside 5-O-glucoside-6'''-O-hydroxycinnamoyltransferase | 4-Coumaroyl-CoA + Pelargonin ⇌ CoA + Pelargonidin 3-O-beta-D-glucoside 5-O-(6-coumaroyl-beta-D-glucoside) | cytosol | 2.3.1.153 | 1074467_._3_._peg_._1831 | -
hydroxycinnamoyl-CoA:anthocyanidin 3,5-diglucoside 5-O-glucoside-6'''-O-hydroxycinnamoyltransferase | Caffeoyl-CoA + Cyanin ⇌ CoA + Cyanidin 3-glucoside 5-caffeoylglucoside | cytosol | 2.3.1.153 | 1074467_._3_._peg_._1831 | -
hydroxycinnamoyl-CoA:anthocyanidin 3,5-diglucoside 5-O-glucoside-6'''-O-hydroxycinnamoyltransferase | Caffeoyl-CoA + Delphin ⇌ CoA + Delphinidin 3-glucoside 5-caffoyl-glucoside | cytosol | 2.3.1.153 | 1074467_._3_._peg_._1831 | -
hydroxycinnamoyl-CoA:anthocyanidin 3,5-diglucoside 5-O-glucoside-6'''-O-hydroxycinnamoyltransferase | 4-Coumaroyl-CoA + Delphin ⇌ CoA + Delphinidin 3-O-beta-D-glucoside 5-O-(6-coumaroyl-beta-D-glucoside) | cytosol | 2.3.1.153 | 1074467_._3_._peg_._1831 | -
hydroxycinnamoyl-CoA:anthocyanidin 3,5-diglucoside 5-O-glucoside-6'''-O-hydroxycinnamoyltransferase | Caffeoyl-CoA + Pelargonin ⇌ CoA + Pelargonidin 3-glucoside 5-caffeoylglucoside | cytosol | 2.3.1.153 | 1074467_._3_._peg_._1831 | -
hydroxycinnamoyl-CoA:anthocyanidin 3,5-diglucoside 5-O-glucoside-6'''-O-hydroxycinnamoyltransferase | 4-Coumaroyl-CoA + Cyanin ⇌ CoA + Cyanidin 3-O-beta-D-glucoside 5-O-(6-coumaroyl-beta-D-glucoside) | cytosol | 2.3.1.153 | 1074467_._3_._peg_._1831 | -

Subsystem: Anthocyanin biosynthesis